Glycerolipid metabolism in Rhodopseudomonas palustris BisA53
Subsystem of KBase model GCF_000014825.1, a genome-scale metabolic model of Rhodopseudomonas palustris BisA53. It holds 3 reactions and 12 genes.
The model file names no subsystems; reactions are grouped by the subsystem or pathway that their identifiers have in BiGG, VMH, KEGG or MetaCyc, so a group may be only a fragment of its pathway.

1. ATP:glycerol 3-phosphotransferase, EC 2.7.1.30
   ATP + Glycerol <-> ADP + H+ + Glycerol-3-phosphate  (cytosol)
   Genes: RPE_RS18875

2. Glycerol:NAD+ oxidoreductase, EC 1.1.1.-, 1.1.1.1, 1.1.1.21
   NAD + Glycerol <-> NADH + H+ + D-Glyceraldehyde  (cytosol)
   Genes: RPE_RS10125 and RPE_RS03040 and RPE_RS06215 and RPE_RS10455 and RPE_RS16545 and RPE_RS02930 and RPE_RS18485

3. D-Glyceraldehyde:NAD+ oxidoreductase, EC 1.2.1.3
   H2O + NAD + D-Glyceraldehyde -> NADH + 2 H+ + Glycerate  (cytosol)
   Genes: RPE_RS11340 and RPE_RS16055 and RPE_RS21155 and RPE_RS19575